methylglyoxal degradation III in an organism or community that the file does not name
Subsystem of BP (cumbof/muODE), a genome-scale metabolic model of an organism or community that the file does not name. It holds 27 reactions and 5 genes.

1. Glycerol:NAD+ oxidoreductase (rxn00763_c0), EC 1.1.1.1
   NAD + Glycerol <-> H+ + NADH + D-Glyceraldehyde  (cytosol)
   Genes: ABXX02000001_1_194 or ABXX02000001_1_288 or ABXX02000001_1_387 or ABXX02000002_1_301

2. Glycerol:NADP+ oxidoreductase (rxn00765_c0), EC 1.1.1.21
   NADP + Glycerol <-> H+ + NADPH + D-Glyceraldehyde  (cytosol)
   Genes: ABXX02000001_1_168 or ABXX02000001_1_194 or ABXX02000001_1_288 or ABXX02000001_1_387 or ABXX02000002_1_301

3. Xylitol:NADP+ oxidoreductase (rxn01043_c0), EC 1.1.1.21
   NADP + Xylitol <-> H+ + NADPH + Xylose  (cytosol)
   Genes: ABXX02000001_1_168 or ABXX02000001_1_387 or ABXX02000002_1_301

4. L-Arabitol:NAD+ 1-oxidoreductase (rxn01290_c0), EC 1.1.1.21
   NAD + L-Lyxitol <-> H+ + NADH + L-Arabinose  (cytosol)
   Genes: ABXX02000001_1_168 or ABXX02000001_1_387 or ABXX02000002_1_301

5. L-Arabitol:NADP+ 1-oxidoreductase (rxn01291_c0), EC 1.1.1.21
   NADP + L-Lyxitol <-> H+ + NADPH + L-Arabinose  (cytosol)
   Genes: ABXX02000001_1_168 or ABXX02000001_1_387 or ABXX02000002_1_301

6. D-Glucitol:NADP+ 1-oxidoreductase (rxn01310_c0), EC 1.1.1.21
   NADP + Sorbitol <-> H+ + D-Glucose + NADPH  (cytosol)
   Genes: ABXX02000001_1_168 or ABXX02000001_1_387 or ABXX02000002_1_301

7. Propane-1,2-diol:NAD+ 1-oxidoreductase (rxn01879_c0), EC 1.1.1.21
   NADP + 1,2-Propanediol <-> H+ + NADPH + Lactaldehyde  (cytosol)
   Genes: ABXX02000001_1_168 or ABXX02000001_1_387 or ABXX02000002_1_301

8. Lactaldehyde:NAD+ 1-oxidoreductase (rxn01835_c0), EC 1.1.1.21
   NAD + Lactaldehyde <-> H+ + NADH + 2-Oxopropanal  (cytosol)
   Genes: ABXX02000001_1_168 or ABXX02000001_1_387 or ABXX02000002_1_301

9. (R)-Lactaldehyde:NAD+ oxidoreductase (rxn01831_c0), EC 1.1.1.21
   NAD + D-Lactaldehyde <-> H+ + NADH + 2-Oxopropanal  (cytosol)
   Genes: ABXX02000001_1_168 or ABXX02000001_1_387 or ABXX02000002_1_301

10. aldose reductase (methylglyoxal) (rxn01832_c0), EC 1.1.1.21
   H+ + NADPH + 2-Oxopropanal <-> NADP + Acetol  (cytosol)
   Genes: ABXX02000001_1_168 or ABXX02000001_1_387 or ABXX02000002_1_301

11. Lactaldehyde:NAD+ 1-oxidoreductase (rxn15341_c0), EC 1.1.1.21
   NAD + L-Lactaldehyde <-> H+ + NADH + 2-Oxopropanal  (cytosol)
   Genes: ABXX02000001_1_168 or ABXX02000001_1_387 or ABXX02000002_1_301

12. Alditol:NAD+ 1-oxidoreductase (rxn06252_c0), EC 1.1.1.21
   NAD + Alditol <-> H+ + NADH + Aldose  (cytosol)
   Genes: ABXX02000001_1_168 or ABXX02000001_1_387 or ABXX02000002_1_301

13. Alditol:NADP+ 1-oxidoreductase (rxn06253_c0), EC 1.1.1.21
   NADP + Alditol <-> H+ + NADPH + Aldose  (cytosol)
   Genes: ABXX02000001_1_168 or ABXX02000001_1_387 or ABXX02000002_1_301

14. galactitol:NAD+ 1-oxidoreductase (rxn11551_c0), EC 1.1.1.21
   H+ + NADH + Galactose <-> NAD + Dulcose  (cytosol)
   Genes: ABXX02000001_1_168 or ABXX02000001_1_387 or ABXX02000002_1_301

15. galactitol:NADP+ 1-oxidoreductase (rxn11552_c0), EC 1.1.1.21
   H+ + NADPH + Galactose <-> NADP + Dulcose  (cytosol)
   Genes: ABXX02000001_1_168 or ABXX02000001_1_387 or ABXX02000002_1_301

16. galactitol:NAD+ 1-oxidoreductase (rxn15122_c0), EC 1.1.1.21
   H+ + NADH + beta D-Galactose <-> NAD + Dulcose  (cytosol)
   Genes: ABXX02000001_1_168 or ABXX02000001_1_387 or ABXX02000002_1_301

17. galactitol:NAD+ 1-oxidoreductase (rxn15123_c0), EC 1.1.1.21
   H+ + NADH + alpha-D-Galactose <-> NAD + Dulcose  (cytosol)
   Genes: ABXX02000001_1_168 or ABXX02000001_1_387 or ABXX02000002_1_301

18. galactitol:NADP+ 1-oxidoreductase (rxn15126_c0), EC 1.1.1.21
   H+ + NADPH + beta D-Galactose <-> NADP + Dulcose  (cytosol)
   Genes: ABXX02000001_1_168 or ABXX02000001_1_387 or ABXX02000002_1_301

19. galactitol:NADP+ 1-oxidoreductase (rxn15127_c0), EC 1.1.1.21
   H+ + NADPH + alpha-D-Galactose <-> NADP + Dulcose  (cytosol)
   Genes: ABXX02000001_1_168 or ABXX02000001_1_387 or ABXX02000002_1_301

20. xylitol:NADP+ oxidoreductase (rxn15189_c0), EC 1.1.1.21
   NADP + Xylitol <-> H+ + NADPH + alpha-D-Xylose  (cytosol)
   Genes: ABXX02000001_1_168 or ABXX02000001_1_387 or ABXX02000002_1_301

21. xylitol:NADP+ oxidoreductase (rxn15190_c0), EC 1.1.1.21
   NADP + Xylitol <-> H+ + NADPH + beta-D-Xylose  (cytosol)
   Genes: ABXX02000001_1_168 or ABXX02000001_1_387 or ABXX02000002_1_301

22. L-Arabitol:NAD+ 1-oxidoreductase (rxn15238_c0), EC 1.1.1.21
   NAD + L-Lyxitol <-> H+ + NADH + beta-L-Arabinose  (cytosol)
   Genes: ABXX02000001_1_168 or ABXX02000001_1_387 or ABXX02000002_1_301

23. L-Arabitol:NADP+ 1-oxidoreductase (rxn15240_c0), EC 1.1.1.21
   NADP + L-Lyxitol <-> H+ + NADPH + beta-L-Arabinose  (cytosol)
   Genes: ABXX02000001_1_168 or ABXX02000001_1_387 or ABXX02000002_1_301

24. L-Arabitol:NAD+ 1-oxidoreductase (rxn15239_c0), EC 1.1.1.21
   NAD + L-Lyxitol <-> H+ + NADH + alpha-L-Arabinose  (cytosol)
   Genes: ABXX02000001_1_168 or ABXX02000001_1_387 or ABXX02000002_1_301

25. L-Arabitol:NADP+ 1-oxidoreductase (rxn15241_c0), EC 1.1.1.21
   NADP + L-Lyxitol <-> H+ + NADPH + alpha-L-Arabinose  (cytosol)
   Genes: ABXX02000001_1_168 or ABXX02000001_1_387 or ABXX02000002_1_301

26. Propane-1,2-diol:NAD+ 1-oxidoreductase (rxn15345_c0), EC 1.1.1.21
   NADP + (2S)-propane-1,2-diol <-> H+ + NADPH + L-Lactaldehyde  (cytosol)
   Genes: ABXX02000001_1_168 or ABXX02000001_1_387 or ABXX02000002_1_301

27. Propane-1,2-diol:NAD+ 1-oxidoreductase (rxn15346_c0), EC 1.1.1.21
   NADP + (R)-1,2-Propanediol <-> H+ + NADPH + D-Lactaldehyde  (cytosol)
   Genes: ABXX02000001_1_168 or ABXX02000001_1_387 or ABXX02000002_1_301

Genes: ABXX02000001_1_194, ABXX02000001_1_288, ABXX02000001_1_387, ABXX02000002_1_301, ABXX02000001_1_168